Cardiolipin Biosynthesis CL(16:1(9Z)/18:1(9Z)/20:5(5Z,8Z,11Z,14Z,17Z)/16:1(9Z)) (SMP0210140)

Organism: Homo sapiens
Category: Metabolite Pathway / Metabolic

Description
Cardiolipin (CL) is an important component of the inner mitochondrial membrane where it constitutes about 20% of the total lipid composition. It is essential for the optimal function of numerous enzymes that are involved in mitochondrial energy metabolism (Wikipedia). Cardiolipin biosynthesis occurs mainly in the mitochondria, but there also exists an alternative synthesis route for CDP-diacylglycerol that takes place in the endoplasmic reticulum. This second route may supplement this pathway. All membrane-localized enzymes are coloured dark green in the image. First, dihydroxyacetone phosphate (or glycerone phosphate) from glycolysis is used by the cytosolic enzyme glycerol-3-phosphate dehydrogenase [NAD(+)] to synthesize sn-glycerol 3-phosphate. Second, the mitochondrial outer membrane enzyme glycerol-3-phosphate acyltransferase esterifies an acyl-group to the sn-1 position of sn-glycerol 3-phosphate to form 1-acyl-sn-glycerol 3-phosphate (lysophosphatidic acid or LPA). Third, the enzyme 1-acyl-sn-glycerol-3-phosphate acyltransferase converts LPA into phosphatidic acid (PA or 1,2-diacyl-sn-glycerol 3-phosphate) by esterifying an acyl-group to the sn-2 position of the glycerol backbone. PA is then transferred to the inner mitochondrial membrane to continue cardiolipin synthesis. Fourth, magnesium-dependent phosphatidate cytidylyltransferase catalyzes the conversion of PA into CDP-diacylglycerol. Fifth, CDP-diacylglycerol--glycerol-3-phosphate 3-phosphatidyltransferase synthesizes phosphatidylglycerophosphate (PGP). Sixth, phosphatidylglycerophosphatase and protein-tyrosine phosphatase dephosphorylates PGP to form phosphatidylglycerol (PG). Last, cardiolipin synthase catalyzes the synthesis of cardiolipin by transferring a phosphatidyl group from a second CDP-diacylglycerol to PG. It requires a divalent metal cation cofactor.

Reactions among these elements
1. Dihydroxyacetone phosphate + NADH => Glycerol 3-phosphate + NAD; catalyst: Glycerol-3-phosphate dehydrogenase [NAD(+)], cytoplasmic (GPD1)
2. LysoPA(16:1(9Z)/0:0) + Oleoyl-CoA => PA(16:1(9Z)/18:1(9Z)) + Coenzyme A; catalyst: 1-Acyl-sn-glycerol-3-phosphate acyltransferase epsilon (AGPAT5)
3. Cytidine triphosphate + PA(16:1(9Z)/18:1(9Z)) => Pyrophosphate + CDP-DG(16:1(9Z)/18:1(9Z)); catalyst: Phosphatidate cytidylyltransferase 2 (CDS2)
4. CDP-DG(16:1(9Z)/18:1(9Z)) + Glycerol 3-phosphate => PGP(16:1(9Z)/18:1(9Z)) + Cytidine monophosphate; catalyst: CDP-diacylglycerol--glycerol-3-phosphate 3-phosphatidyltransferase, mitochondrial (PGS1)

Proteins
Glycerol-3-phosphate dehydrogenase [NAD(+)], cytoplasmic (GPD1, P21695); 1-Acyl-sn-glycerol-3-phosphate acyltransferase epsilon (AGPAT5, Q9NUQ2); Phosphatidate cytidylyltransferase 2 (CDS2, O95674); CDP-diacylglycerol--glycerol-3-phosphate 3-phosphatidyltransferase, mitochondrial (PGS1, Q32NB8); Phosphatidylglycerophosphatase and protein-tyrosine phosphatase 1 (PTPMT1, Q8WUK0); Cardiolipin synthase (CRLS1, Q9UJA2)

Metabolites
CDP-DG(16:1(9Z)/18:1(9Z)); Cytidine monophosphate; Cytidine triphosphate; Dihydroxyacetone phosphate; Glycerol 3-phosphate; LysoPA(16:1(9Z)/0:0); NAD; NADH; Oleoyl-CoA; PA(16:1(9Z)/18:1(9Z)); PG(16:0/16:0); PGP(16:1(9Z)/18:1(9Z))

References
PMID 16678169, PMID 21173190, PMID 22409430, PMID 18238778, PMID 16460752, PMID 24549054, PMID 7772607, PMID 14702039, PMID 17974005